553201.3 (emmamglass/ProbioticsAndWomensHealth): Biotin metabolism
Organism: Rothia mucilaginosa ATCC 25296
3 reactions and 3 genes.
The model file names no subsystems; reactions are grouped by the subsystem or pathway that their identifiers have in BiGG, VMH, KEGG or MetaCyc, so a group may be only a fragment of its pathway.
Gene identifiers with a prefix, such as dga:DEGR_01000, appear to be sequence matches in KEGG and can belong to other species.

- BIOT + ATP → PPi + Biotinyl-5-AMP in the cytosol. Biotin:CoA ligase (AMP-forming) (EC 6.2.1.11, 6.3.4.10, 6.3.4.11), encoded by dga:DEGR_01000 or rmu:RMDY18_15340.
- Apo-[carboxylase] + Biotinyl-5-AMP ⇌ AMP + Holo-[carboxylase] + 2 H+ in the cytosol. Biotinyl-5'-AMP:apo-[carboxylase] ligase (AMP-forming) (EC 6.3.4.10, 6.3.4.11, 6.3.4.15), encoded by dga:DEGR_01000 or rmu:RMDY18_15340.
- 7-8-Diaminononanoate + ATP + CO2 → Dethiobiotin + ADP + Phosphate + 3 H+ in the cytosol. 7,8-Diaminononanoate:carbon-dioxide cyclo-ligase (EC 6.3.3.3), encoded by sgl:SG1466.

Genes: dga:DEGR_01000, rmu:RMDY18_15340, sgl:SG1466